137 (SBRG/bigg_models): Anaplerotic Reactions
Organism: an organism or community that the file does not name
8 reactions and 10 genes.

reaction | equation | compartment | EC | gene rule | PMID
ICL: Isocitrate lyase | Isocitrate => Glyoxylate + Succinate | cytosol | 4.1.3.1 | ECNA114_4164 | -
MALS: Malate synthase | H2O + Acetyl-CoA + Glyoxylate => CoA + L-Malate + H+ | cytosol | 2.3.3.9 | ECNA114_4163 or ECNA114_3051 | -
ME1: Malic enzyme (NAD) | L-Malate + NAD+ => CO2 + Pyruvate + NADH | cytosol | 1.1.1.38, 1.1.1.39 | ECNA114_3653 | -
ME2: Malic enzyme (NADP) | L-Malate + NADP+ => CO2 + Pyruvate + NADPH | cytosol | 1.1.1.40 | ECNA114_2529 | -
PPA: Inorganic diphosphatase | Diphosphate + H2O => H+ + 2 Phosphate | cytosol | 3.6.1.1 | ECNA114_2782 or ECNA114_4448 or ECNA114_2576 | -
PPA2: Inorganic triphosphatase | H2O + Inorganic triphosphate => Phosphate + H+ + Diphosphate | cytosol | 3.6.1.25 | ECNA114_2576 or ECNA114_2782 | -
PPC: Phosphoenolpyruvate carboxylase | H2O + CO2 + Phosphoenolpyruvate => Oxaloacetate + H+ + Phosphate | cytosol | 4.1.1.31 | ECNA114_4096 | -
PPCK: Phosphoenolpyruvate carboxykinase | Oxaloacetate + ATP => CO2 + Phosphoenolpyruvate + ADP | cytosol | 4.1.1.49 | ECNA114_3511 | -

Genes: ECNA114_4164, ECNA114_4163, ECNA114_3051, ECNA114_3653, ECNA114_2529, ECNA114_2782, ECNA114_4448, ECNA114_2576, ECNA114_4096, ECNA114_3511